A KEGG organism pathway
Organism: Curtobacterium flaccumfaciens AGQB46 (Prokaryotes > Bacteria > Actinomycetota > Curtobacterium)
The steps and any description are KEGG's general ones. This genome's genes are matched to them by orthology.
Only part of this genome's gene assignments is listed here.

## Reactions
- Pyruvate + L-Aspartate 4-semialdehyde => (2S,4S)-4-Hydroxy-2,3,4,5-tetrahydrodipicolinate. L-Aspartate 4-semialdehyde + Pyruvate <=> (2S,4S)-4-Hydroxy-2,3,4,5-tetrahydrodipicolinate + H2O (R10147, EC 4.3.3.7). Catalysed by 4-hydroxy-tetrahydrodipicolinate synthase: dapA (OE229_08470).

Name of this pathway: Monobactam biosynthesis - Curtobacterium flaccumfaciens AGQB46
KEGG pathway cpoi00261
Class: Metabolism > Biosynthesis of other secondary metabolites
